iguanae_protein (tomstoten/bionetwork_project): Vitamin B6 metabolism
Organism: an organism or community that the file does not name
3 reactions and 1 gene.
The model file names no subsystems; reactions are grouped by the subsystem or pathway that their identifiers have in BiGG, VMH, KEGG or MetaCyc, so a group may be only a fragment of its pathway.
Gene identifiers with a prefix, such as rhj:HZY79_12550, appear to be sequence matches in KEGG and can belong to other species.

reaction | equation | compartment | EC | gene rule | PMID
NAD-dependent threonine 4-phosphate dehydrogenase | NAD + 4-(Phosphonooxy)-threonine ⇌ 2-Amino-3-oxo-4-phosphonooxybutyrate + NADH + H+ | cytosol | 1.1.1.262 | rhj:HZY79_12550 | -
rxn05116 | H+ + 2-Amino-3-oxo-4-phosphonooxybutyrate → 3-Amino-2-oxopropyl phosphate + CO2 | cytosol | - | rhj:HZY79_12550 | -
Atp:Pyridoxine 5'-Phosphotransferase | ATP + Pyridoxol ⇌ ADP + H+ + Pyridoxine phosphate | cytosol | 2.7.1.-, 2.7.1.35 | - | -